De Novo Triacylglycerol Biosynthesis TG(20:0/8:0/19:0) (SMP0108310, PW109352)

Organism: Bos taurus
Category: Metabolic

Summary:
A triglyceride (TG, triacylglycerol, TAG, or triacylglyceride) is an ester derived from glycerol and three fatty acids. Triglycerides are the main constituents of body fat in humans and other animals, as well as vegetable fat. They are also present in the blood to enable the bidirectional transference of adipose fat and blood glucose from the liver, and are a major component of human skin oils (Wikipedia). De novo biosynthesis of triglycerides is also known as the phosphatidic acid pathway, and it is mainly associated with the liver and adipose tissue. All membrane-localized enzymes are coloured dark green in the image. First, dihydroxyacetone phosphate (or glycerone phosphate) from glycolysis is used by the cytosolic enzyme glycerol-3-phosphate dehydrogenase [NAD(+)] to synthesize sn-glycerol 3-phosphate. Second, the mitochondrial outer membrane enzyme glycerol-3-phosphate acyltransferase esterifies an acyl-group to the sn-1 position of sn-glycerol 3-phosphate to form 1-acyl-sn-glycerol 3-phosphate (lysophosphatidic acid or LPA). The next three steps are localized to the endoplasmic reticulum membrane. The enzyme 1-acyl-sn-glycerol-3-phosphate acyltransferase converts LPA into phosphatidic acid (1,2-diacyl-sn-glycerol 3-phosphate) by esterifying an acyl-group to the sn-2 position of the glycerol backbone. Next, magnesium-dependent phosphatidate phosphatase catalyzes the conversion of phosphatidic acid into diacylglycerol. Last, the enzyme diacylglycerol O-acyltransferase synthesizes triacylglycerol from diacylglycerol and a fatty acyl-CoA.

Proteins:
Glycerol-3-phosphate dehydrogenase [NAD(+)], cytoplasmic (GPD1, Q5EA88); Dihydroxyacetone phosphate acyltransferase (GNPAT, A4IF87); Lipin 1 (LPIN1, E1BPE8); Diacylglycerol O-acyltransferase 1 (DGAT1, Q8MK44); 1-acyl-sn-glycerol-3-phosphate acyltransferase alpha (AGPAT1, Q95JH2)

Metabolites:
Coenzyme A; DG(20:0/8:0/0:0); Dihydroxyacetone phosphate; Eicosanoyl-CoA; Glycerol 3-phosphate; Hydrogen Ion; LPA(20:0/0:0); NAD; NADH; Nonadecanoyl-CoA; Octanoyl-CoA; PA(20:0/8:0); Phosphate; TG(20:0/8:0/19:0); Water

Steps:
1. NADH + Dihydroxyacetone phosphate + Hydrogen Ion => NAD + Glycerol 3-phosphate; enzyme: Glycerol-3-phosphate dehydrogenase [NAD(+)], cytoplasmic (GPD1)
2. Eicosanoyl-CoA + Glycerol 3-phosphate => Coenzyme A + LPA(20:0/0:0); enzyme: Dihydroxyacetone phosphate acyltransferase (GNPAT)
3. Transport: LPA(20:0/0:0) [Mitochondrial Outer Membrane] => LPA(20:0/0:0) [Endoplasmic Reticulum Membrane]
4. LPA(20:0/0:0) + Octanoyl-CoA => Coenzyme A + PA(20:0/8:0); enzyme: 1-acyl-sn-glycerol-3-phosphate acyltransferase alpha (AGPAT1)
5. Water + PA(20:0/8:0) => DG(20:0/8:0/0:0) + Phosphate; enzyme: Lipin 1 (LPIN1)
6. Nonadecanoyl-CoA + DG(20:0/8:0/0:0) => Coenzyme A + TG(20:0/8:0/19:0); enzyme: Diacylglycerol O-acyltransferase 1 (DGAT1)

Linked pathways:
Glycolysis via Dihydroxyacetone phosphate